Taurine and hypotaurine metabolism in Methanohalobium evestigatum (strain DSM 3721 / OCM 161 / Z-7303)
Subsystem of Path2Models BMID000000140336, a genome-scale metabolic model of Methanohalobium evestigatum (strain DSM 3721 / OCM 161 / Z-7303). It holds 1 reaction and 2 genes.
The model assigns no subsystems; reactions are grouped by the KEGG pathway of their KEGG reaction, so a group may be only a fragment of its pathway. Arrows are two-way because the pipeline did not curate directions.

- H2O + NAD(+) + L-glutamate <=> H(+) + NADH(2-) + NH4(+) + 2-oxoglutarate in the intracellular. L-glutamate:NAD+ oxidoreductase (deaminating) (EC 1.4.1.2, 1.4.1.3, 1.4.1.4), encoded by METEV_RS05250 [Metev_1062] or METEV_RS08890 [Metev_1775].